A KEGG organism pathway
Organism: Bacteroides pectinophilus (Prokaryotes > Bacteria > Clostridia > unclassified Eubacteriales)
Derived from the reference map by orthology, which does not show that the pathway is active here.

[Reactions]
- Sulfate => Adenylyl sulfate. ATP + Sulfate <=> Diphosphate + Adenylyl sulfate (R00529, EC 2.7.7.4). Catalysed by sulfate adenylyltransferase subunit 1: NQ488_04560; sulfate adenylyltransferase subunit 2: cysD (NQ488_04555).
- Hydrogen sulfide => L-Cysteine. O-Acetyl-L-serine + Hydrogen sulfide <=> L-Cysteine + Acetate (R00897, EC 2.5.1.47). Catalysed by cysteine synthase: cysK (NQ488_09990).

Name of this pathway: Sulfur cycle - Bacteroides pectinophilus
KEGG pathway bpen01320
Class: Pathway map

[Modules complete in this genome]
- Cysteine biosynthesis, serine => cysteine (M00021)
